Central Metabolism in an organism or community that the file does not name
Subsystem of lane122s000605_bin.1.o (franciscozorrilla/soil_auxo), a genome-scale metabolic model of an organism or community that the file does not name. It holds 7 reactions and 9 genes.
The model file names no subsystems; reactions are grouped by the subsystem or pathway that their identifiers have in BiGG, VMH, KEGG or MetaCyc, so a group may be only a fragment of its pathway.

1. 1,3-propanediol dehydrogenase, EC 1.1.1.202
   3-Hydroxypropanal + H+ + NADH <-> 1,3-Propanediol + NAD+  (cytosol)
   Genes: k141_42541_flag_1_multi_6_0000_len_1798_2

2. Glycerol-3-phosphate dehydrogenase (FAD), EC 1.1.5.3, 1.1.99.5
   FAD + Glycerol 3-phosphate <-> Dihydroxyacetone phosphate + FADH2  (cytosol)
   Genes: k141_163431_flag_0_multi_7_0000_len_6073_4

3. Isobutyryl-CoA mutase, EC 5.4.99.13
   Butanoyl-CoA <-> Isobutyryl-CoA  (cytosol)
   Genes: k141_467198_flag_1_multi_4_0000_len_1974_1 or (k141_180595_flag_1_multi_7_0000_len_18461_4 and k141_180595_flag_1_multi_7_0000_len_18461_5)

4. Inositol 2-dehydrogenase, EC 1.1.1.18
   Myo-Inositol + NAD+ -> 2-Inosose + H+ + NADH  (cytosol)
   Genes: k141_344867_flag_1_multi_6_0000_len_14666_3 or k141_449998_flag_1_multi_7_0000_len_22375_5

5. 3-oxoacid CoA-transferase (Succinyl-CoA: acetoacetate), EC 2.8.3.5
   Acetoacetate + Succinyl-CoA <-> Acetoacetyl-CoA + Succinate  (cytosol)

6. Fumarate reductase / succinate dehydrogenase (irreversible) (periplasmic, membrane potential dissipating)
   2 H+ [periplasm] + Menaquinone 8 [cytosol] + Succinate [cytosol] -> Fumarate [cytosol] + 2 H+ [cytosol] + Menaquinol 8 [cytosol]
   Genes: k141_451722_flag_1_multi_5_0000_len_5331_1

7. Pyruvate,phosphate dikinase., EC 2.7.9.1
   ATP + Phosphate + Pyruvate -> AMP + H+ + Phosphoenolpyruvate + Diphosphate  (cytosol)
   Genes: k141_227952_flag_1_multi_6_0000_len_8063_4

Genes: k141_42541_flag_1_multi_6_0000_len_1798_2, k141_451722_flag_1_multi_5_0000_len_5331_1, k141_163431_flag_0_multi_7_0000_len_6073_4, k141_467198_flag_1_multi_4_0000_len_1974_1, k141_180595_flag_1_multi_7_0000_len_18461_4, k141_180595_flag_1_multi_7_0000_len_18461_5, k141_344867_flag_1_multi_6_0000_len_14666_3, k141_449998_flag_1_multi_7_0000_len_22375_5, k141_227952_flag_1_multi_6_0000_len_8063_4